Path2Models BMID000000141001: Cyanoamino acid metabolism
Organism: Maribacter sp. (strain HTCC2170 / KCCM 42371)
12 reactions and 13 genes.
The model assigns no subsystems; reactions are grouped by the KEGG pathway of their KEGG reaction, so a group may be only a fragment of its pathway. Arrows are two-way because the pipeline did not curate directions.

1. 5,10-Methylenetetrahydrofolate:glycine hydroxymethyltransferase, EC 2.1.2.1
   (6R)-5,10-methylenetetrahydrofolate + H2O + glycine <=> L-serine + (6S)-5,6,7,8-tetrahydrofolate  (intracellular)
   Genes: FB2170_13241 or FB2170_15133 or MetaCyc_GH3X_2883_MONOMER or MetaCyc_GH3X_2884_MONOMER

2. alpha-Aminopropiononitrile aminohydrolase, EC 3.5.5.1
   H(+) + 2 H2O + alpha-aminopropionitrile <=> NH4(+) + alanine  (intracellular)
   Genes: FB2170_08229

3. L-Asparagine amidohydrolase, EC 3.5.1.1, 3.5.1.38, 3.5.5.4
   NH4(+) + L-aspartate(1-) <=> L-asparagine zwitterion + H2O  (intracellular)
   Genes: FB2170_03255 or FB2170_01811 or MetaCyc_GH3X_906_MONOMER or MetaCyc_GH3X_928_MONOMER

4. L-aspartate:ammonia ligase (AMP-forming), EC 6.3.1.1, 6.3.5.4
   H(+) + diphosphate(3-) + AMP + L-asparagine zwitterion <=> NH4(+) + ATP + L-aspartate(1-)  (intracellular)
   Genes: FB2170_01811 or FB2170_03255 or MetaCyc_GH3X_641_MONOMER

5. gamma-Amino-gamma-cyanobutanoate aminohydrolase, EC 3.5.5.1
   2 H2O + gamma-Amino-gamma-cyanobutanoate <=> NH4(+) + glutamate(1-)  (intracellular)
   Genes: FB2170_08229

6. (5-Glutamyl)-peptide:amino-acid 5-glutamyltransferase, EC 2.3.2.2
   H2O + gamma-Glutamyl-beta-cyanoalanine <=> H(+) + 3-cyano-L-alaninate + L-glutamate  (intracellular)
   Genes: FB2170_15563

7. gamma-Glutamyl-beta-aminopropiononitrile amidohydrolase, EC 2.3.2.2
   H2O + gamma-glutamyl-beta-aminopropiononitrile <=> β-aminopropionitrile + L-glutamate  (intracellular)
   Genes: FB2170_15563

8. RXN-5341.c, EC 3.2.1.21
   H2O + linamarin <=> beta-D-glucose + 2-hydroxy-2-methylpropanenitrile  (intracellular)
   Genes: FB2170_13653 or MetaCyc_GH3X_2965_MONOMER

9. RXN-9674.c, EC 3.2.1.21
   beta-D-glucose + (2R)-2-hydroxy-2-methylbutanenitrile <=> lotaustralin + H2O  (intracellular)
   Genes: FB2170_13653 or MetaCyc_GH3X_2965_MONOMER

10. RXN-9588.c, EC 3.2.1.-, 3.2.1.21
   H2O + dhurrin <=> beta-D-glucose + (S)-4-hydroxymandelonitrile  (intracellular)
   Genes: FB2170_13653

11. amygdalin beta-glucosidase, EC 3.2.1.117, 3.2.1.21
   H2O + (R)-amygdalin <=> (R)-prunasin + D-glucopyranose  (intracellular)
   Genes: FB2170_13653

12. (R)-Prunasin beta-D-glucohydrolase, EC 3.2.1.118, 3.2.1.21
   H2O + (R)-prunasin <=> mandelonitrile + D-glucopyranose  (intracellular)
   Genes: FB2170_13653